One subsystem of Lactobacillus rhamnosus strain Lrh17 (Tjmoutinho/Lactobacillus), a genome-scale metabolic model of Lacticaseibacillus rhamnosus: 6 reactions and 7 genes.
The model file names no subsystems; reactions are grouped by the subsystem or pathway that their identifiers have in BiGG, VMH, KEGG or MetaCyc, so a group may be only a fragment of its pathway.

1. 1D-myo-Inositol 1-phosphate phosphohydrolase, EC 3.1.3.25
   H2O + Inositol 1-phosphate → Phosphate + L-Inositol  (cytosol)
   Genes: 47715_._165_._peg_._2562

2. ATP:1D-myo-inositol-1,3,4,6-tetrakisphosphate 5-phosphotransferase, EC 2.7.1.140
   ATP + Inositol 1,3,4,6-tetrakisphosphate ⇌ ADP + Inositol 1,3,4,5,6-pentakisphosphate  (cytosol)
   Genes: 47715_._165_._peg_._2071 or 47715_._165_._peg_._2875 or 47715_._165_._peg_._631

3. 1D-myo-Inositol 4-phosphate phosphohydrolase, EC 3.1.3.25
   H2O + Inositol 4-phosphate → Phosphate + L-Inositol  (cytosol)
   Genes: 47715_._165_._peg_._2562

4. 2,4,6/3,5-Pentahydroxycyclohexanone hydro-lyase, EC 4.2.1.44
   2-Inosose → H2O + DKDI  (cytosol)
   Genes: 47715_._165_._peg_._1054

5. 3D-(3,5/4)-Trihydroxycyclohexane-1,2-dione acylhydrolase (decyclizing), EC 3.7.1.-, 3.7.1.22
   H2O + DKDI → H+ + 5-Deoxy glucuronic acid  (cytosol)
   Genes: 47715_._165_._peg_._1051

6. 5-Deoxy-glucuranate isomerase, EC 5.3.1.-
   5-Deoxy glucuronic acid ⇌ DKH  (cytosol)
   Genes: 47715_._165_._peg_._1049

Subsystem: Inositol phosphate metabolism